# De Novo Triacylglycerol Biosynthesis TG(16:0/18:3(6Z,9Z,12Z)/20:5(5Z,8Z,11Z,14Z,17Z)) (SMP0017993, PW018868)

Organism: Homo sapiens
Category: Metabolite Pathway / Metabolic

## Summary
A triglyceride (TG, triacylglycerol, TAG, or triacylglyceride) is an ester derived from glycerol and three fatty acids. Triglycerides are the main constituents of body fat in humans and other animals, as well as vegetable fat. They are also present in the blood to enable the bidirectional transference of adipose fat and blood glucose from the liver, and are a major component of human skin oils. (Wikipedia) De novo biosynthesis of triglycerides is also known as the phosphatidic acid pathway, and it is mainly associated with the liver and adipose tissue. All membrane-localized enzymes are coloured dark green in the image. First, dihydroxyacetone phosphate (or glycerone phosphate) from glycolysis is used by the cytosolic enzyme glycerol-3-phosphate dehydrogenase [NAD(+)] to synthesize sn-glycerol 3-phosphate. Second, the mitochondrial outer membrane enzyme glycerol-3-phosphate acyltransferase esterifies an acyl-group to the sn-1 position of sn-glycerol 3-phosphate to form 1-acyl-sn-glycerol 3-phosphate (lysophosphatidic acid or LPA). The next three steps are localized to the endoplasmic reticulum membrane. The enzyme 1-acyl-sn-glycerol-3-phosphate acyltransferase converts LPA into phosphatidic acid (1,2-diacyl-sn-glycerol 3-phosphate) by esterifying an acyl-group to the sn-2 position of the glycerol backbone. Next, magnesium-dependent phosphatidate phosphatase catalyzes the conversion of phosphatidic acid into diacylglycerol. Last, the enzyme diacylglycerol O-acyltransferase synthesizes triacylglycerol from diacylglycerol and a fatty acyl-CoA.

## Proteins
1-acyl-sn-glycerol-3-phosphate acyltransferase alpha (AGPAT1, Q99943); Diacylglycerol O-acyltransferase 1 (DGAT1, O75907); Glycerol-3-phosphate acyltransferase 1, mitochondrial (GPAM, Q9HCL2); Glycerol-3-phosphate dehydrogenase [NAD(+)], cytoplasmic (GPD1, P21695); Phosphatidate phosphatase LPIN1 (LPIN1, Q14693)

## Metabolites
Coenzyme A; DG(16:0/18:3(6Z,9Z,12Z)/0:0); Dihydroxyacetone phosphate; Eicosapentaenoyl-CoA; Glycerol 3-phosphate; Hydrogen Ion; LPA(16:0/0:0); NAD; NADH; PA(16:0/18:3(6Z,9Z,12Z)); Palmityl-CoA; Phosphate; TG(16:0/18:3(6Z,9Z,12Z)/20:5(5Z,8Z,11Z,14Z,17Z)); Water; gamma-Linolenoyl-CoA

## Reactions and transport
1. NADH + Dihydroxyacetone phosphate + Hydrogen Ion => NAD + Glycerol 3-phosphate; enzyme: Glycerol-3-phosphate dehydrogenase [NAD(+)], cytoplasmic (GPD1)
2. Palmityl-CoA + Glycerol 3-phosphate => Coenzyme A + LPA(16:0/0:0); enzyme: Glycerol-3-phosphate acyltransferase 1, mitochondrial (GPAM)
3. LPA(16:0/0:0) + gamma-Linolenoyl-CoA => Coenzyme A + PA(16:0/18:3(6Z,9Z,12Z)); enzyme: 1-acyl-sn-glycerol-3-phosphate acyltransferase alpha (AGPAT1)
4. PA(16:0/18:3(6Z,9Z,12Z)) + Water => DG(16:0/18:3(6Z,9Z,12Z)/0:0) + Phosphate; enzyme: Phosphatidate phosphatase LPIN1 (LPIN1)
5. Eicosapentaenoyl-CoA + DG(16:0/18:3(6Z,9Z,12Z)/0:0) => Coenzyme A + TG(16:0/18:3(6Z,9Z,12Z)/20:5(5Z,8Z,11Z,14Z,17Z)); enzyme: Diacylglycerol O-acyltransferase 1 (DGAT1)

## Linked pathways
Glycolysis via Dihydroxyacetone phosphate

## References
PMID 18238778, PMID 21873652, PMID 16214399, PMID 8944226, PMID 24549054, PMID 7772607, PMID 14702039, PMID 17974005